Propanoate metabolism in Fusobacterium sp. clos 1 1 (metagenomic species pangenome msp_0956)
Subsystem of Gut microbiome atlas model msp_0956, a genome-scale metabolic model of Fusobacterium sp. clos 1 1 (metagenomic species pangenome msp_0956). It holds 9 reactions.
The model file names no subsystems; reactions are grouped by the subsystem or pathway that their identifiers have in BiGG, VMH, KEGG or MetaCyc, so a group may be only a fragment of its pathway.

- CoA + Propionyladenylate → AMP + Propionyl-CoA in the cytosol. Propinol adenylate:CoA ligase (AMP-forming) (EC 6.2.1.1, 6.2.1.17), no gene assigned.
- Phosphate + H+ + Propionyl-CoA ⇌ CoA + Propionyl phosphate in the cytosol. acetyl-CoA:phosphate acetyltransferase (EC 2.3.1.8), no gene assigned.
- ADP + Propionyl phosphate → ATP + H+ + Propionate in the cytosol. ATP:acetate phosphotransferase (EC 2.7.2.1, 2.7.2.15), no gene assigned.
- Propionate + Lactoyl-CoA ⇌ Propionyl-CoA + L-Lactate in the cytosol. Acetyl-CoA:propanoate CoA-transferase (EC 2.8.3.1), no gene assigned.
- Propionyl-CoA + Electron-transferring flavoprotein ⇌ Acrylyl-CoA + Reduced electron-transferring flavoprotein in the cytosol. Propanoyl-CoA:(acceptor) 2,3-oxidoreductase (EC 1.3.99.3), no gene assigned.
- Glycerone-phosphate → Phosphate + H+ + 2-Oxopropanal in the cytosol. Glycerone-phosphate phospho-lyase (EC 4.2.3.3), no gene assigned.
- PPi + Propionyladenylate → ATP + H+ + Propionate in the cytosol. Propanoate:CoA ligase (AMP-forming) (EC 6.2.1.1, 6.2.1.17), no gene assigned.
- Acetate + Acetoacetyl-CoA ⇌ Acetyl-CoA + Acetoacetate in the cytosol. Acetoacetyl-CoA:acetate CoA-transferase (EC 2.8.3.8), no gene assigned.
- CoA + 2-Oxobutyrate → Formate + Propionyl-CoA in the cytosol. Acetyl-CoA:formate C-acetyltransferase (EC 2.3.1.54), no gene assigned.